One subsystem of AGORA 1.03 Candidatus Nitrososphaera gargensis Ga9.2, a genome-scale metabolic model of Candidatus Nitrososphaera gargensis Ga9.2: 7 reactions and 10 genes.

- D-Fructose 6-phosphate + L-glutamine -> D-Glucosamine 6-phosphate + L-glutamate(1-) in the cytosol. Glutamine-Fructose-6-Phosphate Transaminase (EC 2.6.1.16), encoded by g.238840.CDS.2137 or g.238840.CDS.2082.
- N-Acetyl-D-glucosamine 1-phosphate + H+ + UTP -> Diphosphate + UDP-N-acetyl-alpha-D-glucosamine(2-) in the cytosol. UDP-N-Acetylglucosamine Diphosphorylase (EC 2.7.7.23), encoded by g.238840.CDS.1581 and g.238840.CDS.1581.
- UDP-N-acetyl-alpha-D-glucosamine(2-) <-> UDP-N-acetyl-D-mannosamine in the cytosol. UDP-N-acetylglucosamine 2-epimerase (EC 5.1.3.14), encoded by g.238840.CDS.622 or g.238840.CDS.1158.
- H2O + UDP-N-acetyl-alpha-D-glucosamine(2-) <-> N-acetyl-D-mannosamine + H+ + UDP in the cytosol. UDP-N-acetyl-D-glucosamine 2-epimerase (Hydrolysis) (EC 3.2.1.183, 5.1.3.14, 5.1.3.7), encoded by g.238840.CDS.1158 or g.238840.CDS.622.
- UDP-N-acetyl-alpha-D-glucosamine(2-) <-> UDP-N-acetyl-D-galactosamine(2-) in the cytosol. UDP-N-Acetylglucosamine 4-Epimerase (EC 5.1.3.2, 5.1.3.7), encoded by g.238840.CDS.863 or g.238840.CDS.299 or g.238840.CDS.712 or g.238840.CDS.769 or g.238840.CDS.2788.
- (R)-3-Hydroxytetradecanoyl-[acyl-carrier protein] + UDP-N-acetyl-alpha-D-glucosamine(2-) <-> acyl carrier protein + UDP-3-O-(3-hydroxytetradecanoyl)-N-acetylglucosamine in the cytosol. UDP-N-acetylglucosamine acyltransferase (EC 2.3.1.129), encoded by unknown gene.
- Phosphoenolpyruvate + UDP-N-acetyl-alpha-D-glucosamine(2-) <-> phosphate + UDP-N-acetyl-3-O-(1-carboxyvinyl)-D-glucosamine in the cytosol. UDP-N-acetylglucosamine 1-carboxyvinyltransferase (EC 2.5.1.7), encoded by unknown gene.

Genes: g.238840.CDS.2137, g.238840.CDS.2082, g.238840.CDS.622, g.238840.CDS.1158, g.238840.CDS.863, g.238840.CDS.299, g.238840.CDS.712, g.238840.CDS.769, g.238840.CDS.2788, g.238840.CDS.1581

Subsystem: Aminosugar metabolism